Nitrogen metabolism in Ruminococcus callidus (metagenomic species pangenome msp_0262)
Subsystem of Gut microbiome atlas model msp_0262, a genome-scale metabolic model of Ruminococcus callidus (metagenomic species pangenome msp_0262). It holds 3 reactions.
The model file names no subsystems; reactions are grouped by the subsystem or pathway that their identifiers have in BiGG, VMH, KEGG or MetaCyc, so a group may be only a fragment of its pathway.

1. Ammonia:(acceptor) oxidoreductase, EC 1.7.1.10, 1.7.99.1
   NADH + 2 H+ + Hydroxylamine → H2O + NAD + NH3  (cytosol)

2. ATP:carbamate phosphotransferase, EC 2.7.2.2
   ADP + Carbamoylphosphate → ATP + H+ + Carbamate  (cytosol)

3. ethylnitronate:oxygen 2-oxidoreductase (nitrite-forming), EC 1.13.12.16
   O2 + FMNH2 + Ethylnitronate → H2O + FMN + Acetaldehyde + Nitrite  (cytosol)